Cardiolipin Biosynthesis CL(i-15:0/16:0/22:0/i-24:0) (SMP0315948)

Organism: Mus musculus
Category: Metabolite Pathway / Metabolic

Description:
Cardiolipin (CL) is an important component of the inner mitochondrial membrane where it constitutes about 20% of the total lipid composition. It is essential for the optimal function of numerous enzymes that are involved in mitochondrial energy metabolism (Wikipedia). Cardiolipin biosynthesis occurs mainly in the mitochondria, but there also exists an alternative synthesis route for CDP-diacylglycerol that takes place in the endoplasmic reticulum. This second route may supplement this pathway. All membrane-localized enzymes are coloured dark green in the image. First, dihydroxyacetone phosphate (or glycerone phosphate) from glycolysis is used by the cytosolic enzyme glycerol-3-phosphate dehydrogenase [NAD(+)] to synthesize sn-glycerol 3-phosphate. Second, the mitochondrial outer membrane enzyme glycerol-3-phosphate acyltransferase esterifies an acyl-group to the sn-1 position of sn-glycerol 3-phosphate to form 1-acyl-sn-glycerol 3-phosphate (lysophosphatidic acid or LPA). Third, the enzyme 1-acyl-sn-glycerol-3-phosphate acyltransferase converts LPA into phosphatidic acid (PA or 1,2-diacyl-sn-glycerol 3-phosphate) by esterifying an acyl-group to the sn-2 position of the glycerol backbone. PA is then transferred to the inner mitochondrial membrane to continue cardiolipin synthesis. Fourth, magnesium-dependent phosphatidate cytidylyltransferase catalyzes the conversion of PA into CDP-diacylglycerol. Fifth, CDP-diacylglycerol--glycerol-3-phosphate 3-phosphatidyltransferase synthesizes phosphatidylglycerophosphate (PGP). Sixth, phosphatidylglycerophosphatase and protein-tyrosine phosphatase dephosphorylates PGP to form phosphatidylglycerol (PG). Last, cardiolipin synthase catalyzes the synthesis of cardiolipin by transferring a phosphatidyl group from a second CDP-diacylglycerol to PG. It requires a divalent metal cation cofactor.

References:
PMID 3027100, PMID 3755721, PMID 3015943, PMID 1721057, PMID 16682971, PMID 16141072